One subsystem of AGORA2 Enterococcus faecalis TX0104, a genome-scale metabolic model of Enterococcus faecalis TX0104, version 2.01: 4 reactions and 2 genes.

- 2 H2O + Kestose (2 fru, 1 glc inulin-type fructo-oligosaccharide) => 2 D-Fructose + D-glucose in the extracellular space. Beta-2-1 fructan degradation, extracellular (EC 3.2.1.65), no gene assigned.
- 4 H2O + Kestopentaose (4 fru, 1 glc inulin-type fructo-oligosaccharide) => 4 D-Fructose + D-glucose in the extracellular space. Beta-2-1 fructan degradation, extracellular (EC 3.2.1.65), no gene assigned.
- 3 H2O + Kestotetraose (3 fru, 1 glc inulin-type fructo-oligosaccharide) => 3 D-Fructose + D-glucose in the extracellular space. Beta-2-1 fructan degradation, extracellular (EC 3.2.1.65), no gene assigned.
- H2O + Raffinose => D-Fructose + Melibiose in the cytosol. raffinose hydrolyzing enzyme (EC 3.2.1.26), encoded by 491074.3.peg.221 or 491074.3.peg.2620. MetaNetX MNXR84097.

Subsystem: Plant polysaccharide degradation